Pyrimidine synthesis in Escherichia coli KTE74
Subsystem of AGORA2 Escherichia coli KTE74, a genome-scale metabolic model of Escherichia coli KTE74, version 2.01. It holds 23 reactions and 22 genes.

1. Carbamoyl-Phosphate Synthase (Glutamine-Hydrolysing) (CBPS), EC 6.3.5.5
   2 ATP + L-glutamine + H2O + Bicarbonate → 2 ADP + Carbamoyl phosphate + L-glutamate + 2 H+ + phosphate  (cytosol)
   Genes: 1182681.3.176_4.peg or 1182681.3.177_1.peg
   Rhea 18636; KEGG R00575; MetaNetX MNXR96485

2. aspartate carbamoyltransferase (ASPCT), EC 2.1.3.2
   L-aspartate + Carbamoyl phosphate → N-Carbamoyl-L-aspartate + H+ + phosphate  (cytosol)
   Genes: 1182681.3.4955_5.peg
   Rhea 20016; KEGG R01397; MetaNetX MNXR96080

3. Dihydroorotase (DHORTS), EC 3.5.2.3
   (S)-dihydroorotate + H2O ⇌ N-Carbamoyl-L-aspartate + H+  (cytosol)
   Genes: 1182681.3.1332_6.peg
   Rhea 24299; KEGG R01993; MetaNetX MNXR97428

4. CTP Synthase (Glutamine) (CTPS2), EC 6.3.4.2
   ATP + L-glutamine + H2O + UTP → ADP + CTP + L-glutamate + 2 H+ + phosphate  (cytosol)
   Genes: 1182681.3.3160_19.peg
   Rhea 26429; KEGG R00573; MetaNetX MNXR96945

5. dihydoorotic acid dehydrogenase (quinone8) (DHORD2), EC 1.3.5.2
   (S)-dihydroorotate + Ubiquinone-8 → Orotate + Ubiquinol-8  (cytosol)
   Genes: 1182681.3.1228_7.peg
   MetaNetX MNXR68704

6. Orotidine-5-phosphate pyrophosphate phosphoribosyltransferase (OROTPT), EC 2.4.2.10
   Orotate + 5-Phospho-alpha-D-ribose 1-diphosphate → Orotidine 5-phosphate + Diphosphate  (cytosol)
   Genes: 1182681.3.4272_13.peg
   MetaNetX MNXR69599

7. Orotidine-5-Phosphate Decarboxylase (OMPDC), EC 4.1.1.23
   H+ + Orotidine 5-phosphate → CO2 + UMP  (cytosol)
   Genes: 1182681.3.1616_14.peg
   Rhea 11599; KEGG R00965; MetaNetX MNXR102190

8. dihydroorotic acid (menaquinone-8) (DHORD5), EC 1.3.5.2
   (S)-dihydroorotate + Menaquinone 8 → Menaquinol 8 + Orotate  (cytosol)
   Genes: 1182681.3.1228_7.peg
   MetaNetX MNXR26702

9. Uridine Kinase (ATP:Uridine) (URIK1), EC 2.7.1.213, 2.7.1.48
   ATP + Uridine → ADP + H+ + UMP  (cytosol)
   Genes: A1UK_RS12295 or WP_001295424.1 or (WP_001571829.1 or A1UK_RS08640)
   KEGG R00964; MetaNetX MNXR105162

10. cytidine kinase (dCTP:Cytidine) (URIK10), EC 2.7.1.48
   Cytidine + dCTP → CMP + dCDP + H+  (cytosol)
   Genes: A1UK_RS12295 or (A1UK_RS08640 or WP_001571829.1)
   MetaNetX MNXR73903

11. cytidine kinase (dUTP:Cytidine) (URIK11), EC 2.7.1.48
   Cytidine + dUTP → CMP + dUDP + H+  (cytosol)
   Genes: A1UK_RS12295 or (A1UK_RS08640 or WP_001571829.1)
   MetaNetX MNXR73904

12. cytidine kinase (dATP:Cytidine) (URIK12), EC 2.7.1.48
   Cytidine + dATP → CMP + dADP + H+  (cytosol)
   Genes: A1UK_RS12295 or (A1UK_RS08640 or WP_001571829.1)
   MetaNetX MNXR59265

13. cytidine kinase (dGTP:Cytidine) (URIK13), EC 2.7.1.48
   Cytidine + dGTP → CMP + dGDP + H+  (cytosol)
   Genes: A1UK_RS12295 or (WP_001571829.1 or A1UK_RS08640)
   MetaNetX MNXR73843

14. cytidine kinase (dTTP:Cytidine) (URIK14), EC 2.7.1.48
   Cytidine + dTTP → CMP + dTDP + H+  (cytosol)
   Genes: A1UK_RS12295 or (A1UK_RS08640 or WP_001571829.1)
   MetaNetX MNXR73844

15. uridine kinase (GTP:Uridine) (URIK2), EC 2.7.1.48
   GTP + Uridine → GDP + H+ + UMP  (cytosol)
   Genes: A1UK_RS12295 or WP_001295424.1 or (A1UK_RS08640 or WP_001571829.1)
   KEGG R00968; MetaNetX MNXR105163

16. uridine kinase (ITP:Uridine) (URIK3), EC 2.7.1.48
   ITP(3-) + Uridine → H+ + IDP(3-) + UMP  (cytosol)
   Genes: A1UK_RS12295 or WP_001295424.1 or (A1UK_RS08640 or WP_001571829.1)
   KEGG R00970; MetaNetX MNXR105164

17. uridine kinase (UTP:Uridine) (URIK4), EC 2.7.1.48
   Uridine + UTP → H+ + UDP + UMP  (cytosol)
   Genes: A1UK_RS12295 or (A1UK_RS08640 or WP_001571829.1)
   MetaNetX MNXR73712

18. uridine kinase (dCTP:Uridine) (URIK5), EC 2.7.1.48
   dCTP + Uridine → dCDP + H+ + UMP  (cytosol)
   Genes: A1UK_RS12295 or (A1UK_RS08640 or WP_001571829.1)
   MetaNetX MNXR73895

19. uridine kinase (dUTP:Uridine) (URIK6), EC 2.7.1.48
   dUTP + Uridine → dUDP + H+ + UMP  (cytosol)
   Genes: A1UK_RS12295 or (WP_001571829.1 or A1UK_RS08640)
   MetaNetX MNXR73896

20. uridine kinase (dATP:Uridine) (URIK7), EC 2.7.1.48
   dATP + Uridine → dADP + H+ + UMP  (cytosol)
   Genes: A1UK_RS12295 or (A1UK_RS08640 or WP_001571829.1)
   MetaNetX MNXR59266

21. uridine kinase (dGTP:Uridine) (URIK8), EC 2.7.1.48
   dGTP + Uridine → dGDP + H+ + UMP  (cytosol)
   Genes: A1UK_RS12295 or (WP_001571829.1 or A1UK_RS08640)
   MetaNetX MNXR73814

22. uridine kinase (dTTP:Uridine) (URIK9), EC 2.7.1.48
   dTTP + Uridine → dTDP + H+ + UMP  (cytosol)
   Genes: A1UK_RS12295 or (WP_001571829.1 or A1UK_RS08640)
   MetaNetX MNXR73845

23. yUMP synthetase (YUMPS), EC 4.2.1.70
   alpha-D-Ribose 5-phosphate + uracil ⇌ H2O + Pseudouridine 5-phosphate  (cytosol)
   Genes: (A1UK_RS10925 and A1UK_RS06445) or (A1UK_RS16150 and (WP_000079112.1 or A1UK_RS09615) and A1UK_RS17015 and (A1UK_RS17260 or WP_000846343.1) and A1UK_RS22635 and A1UK_RS11620)
   MetaNetX MNXR70083

Genes: 1182681.3.4955_5.peg, 1182681.3.176_4.peg, 1182681.3.177_1.peg, 1182681.3.3160_19.peg, 1182681.3.1228_7.peg, 1182681.3.1332_6.peg, 1182681.3.1616_14.peg, 1182681.3.4272_13.peg, A1UK_RS12295, WP_001295424.1, WP_001571829.1, A1UK_RS08640, A1UK_RS10925, A1UK_RS06445, A1UK_RS16150, WP_000079112.1, A1UK_RS09615, A1UK_RS17015, A1UK_RS17260, WP_000846343.1, A1UK_RS22635, A1UK_RS11620